Tetrahydrobiopterin metabolism in Escherichia coli DEC12A
Subsystem of AGORA2 Escherichia coli DEC12A, a genome-scale metabolic model of Escherichia coli DEC12A, version 2.01. It holds 3 reactions and 2 genes.

- 6,7-dihydrobiopterin + H+ + NADH => NAD+ + 5,6,7,8-tetrahydrobiopterin in the cytosol. 6, 7-Dihydropteridine Reductase (EC 1.5.1.34), encoded by BE86_RS21530.
- GTP + H2O => 7,8-dihydroneopterin 3-triphosphate(4-) + Formate + H+ in the cytosol. GTP Cyclohydrolase I (EC 3.5.4.16), encoded by 868191.3.2640_1.peg.
- 6,7-dihydrobiopterin + H+ + NADPH => NADP+ + 5,6,7,8-tetrahydrobiopterin in the cytosol. NADPH:6, 7-Dihydropteridine Oxidoreductase Ec:1.5.1.34, encoded by BE86_RS21530.

Genes: BE86_RS21530, 868191.3.2640_1.peg